KBase model GCF_000819445.1: Peptidoglycan biosynthesis
Organism: Corynebacterium humireducens NBRC 106098 = DSM 45392
7 reactions and 6 genes.
The model file names no subsystems; reactions are grouped by the subsystem or pathway that their identifiers have in BiGG, VMH, KEGG or MetaCyc, so a group may be only a fragment of its pathway.

1. Undecaprenyl-diphosphate phosphohydrolase, EC 3.6.1.27
   H2O + Bactoprenyl diphosphate → Phosphate + 2 H+ + Undecaprenylphosphate  (cytosol)
   Genes: B842_RS06890

2. UDPMurAc(oyl-L-Ala-D-gamma-Glu-L-Lys-D-Ala-D-Ala):undecaprenyl-phosphate phospho-N-acetylmuramoyl-pentapeptide-transferase, EC 2.7.8.13
   Undecaprenylphosphate + UDPMurAc(oyl-L-Ala-D-gamma-Glu-L-Lys-D-Ala-D-Ala) ⇌ UMP + MurAc(oyl-L-Ala-D-gamma-Glu-L-Lys-D-Ala-D-Ala)-diphospho- undecaprenol  (cytosol)
   Genes: B842_RS08885

3. UDP-N-acetylmuramoyl-L-alanyl-gamma-D-glutamyl-meso-2,6-diaminopimeloyl-D-alanyl-D-alanine:undecaprenyl-phosphate phospho-N-acetylmuramoyl-pentapeptide-transferase, EC 2.7.8.13
   Undecaprenylphosphate + UDP-N-acetylmuramoyl-L-alanyl-D-glutamyl-6-carboxy-L-lysyl-D-alanyl- D-alanine ⇌ UMP + Undecaprenyl-diphospho-N-acetylmuramoyl-L-alanyl-D-glutamyl-meso-2-6-diaminopimeloyl-D-alanyl-D-alanine  (cytosol)
   Genes: B842_RS08885

4. UDP-N-acetyl-D-glucosamine:undecaprenyl-diphospho-N-acetylmuramoyl-L-alanyl-gamma-D-glutamyl-meso-2,6-diaminopimeloyl-D-alanyl-D-alanine 4-beta-N-acetylglucosaminlytransferase, EC 2.4.1.227
   UDP-N-acetylglucosamine + Undecaprenyl-diphospho-N-acetylmuramoyl-L-alanyl-D-glutamyl-meso-2-6-diaminopimeloyl-D-alanyl-D-alanine ⇌ UDP + Undecaprenyl-diphospho-N-acetylmuramoyl--N-acetylglucosamine-L-ala-D-glu-meso-2-6-diaminopimeloyl-D-ala-D-ala  (cytosol)
   Genes: B842_RS08870

5. Undecaprenyl-diphospho-N-acetylmuramoyl-(N-acetylglucosamine)-, EC 6.3.1.2
   ATP + NH3 + Undecaprenyl-diphospho-N-acetylmuramoyl--N-acetylglucosamine-L-ala-D-glu-meso-2-6-diaminopimeloyl-D-ala-D-ala → ADP + Phosphate + H+ + Undecaprenyl-diphospho-N-acetylmuramoyl-(N-acetylglucosamine)-L-alanyl-D-glutaminyl-meso-2,6-diaminopimeloyl-D-alanyl-D-alanine  (cytosol)
   Genes: B842_RS09260 and B842_RS09170 and B842_RS09120

6. UDP-N-acetyl-D-glucosamine:N-acetyl-alpha-D-muramyl(oyl-L-Ala-gamma-D-Glu-L-Lys-D-Ala-D-Ala)-diphosphoundecaprenol 4-beta-N-acetylglucosaminlytransferase, EC 2.4.1.227
   UDP-N-acetylglucosamine + MurAc(oyl-L-Ala-D-gamma-Glu-L-Lys-D-Ala-D-Ala)-diphospho- undecaprenol ⇌ UDP + Undecaprenyl-diphospho-N-acetylmuramoyl-(N-acetylglucosamine)-L-alanyl-gamma-D-glutamyl-L-lysyl-D-alanyl-D-alanine  (cytosol)
   Genes: B842_RS08870

7. Undecaprenyl-diphospho-N-acetylmuramoyl-(N-acetylglucosamine)-L-alanyl-gamma-D-glutamyl-L-lysyl-D-alanyl-D-alanine:ammonia ligase (ADP-forming), EC 6.3.5.-
   ATP + NH3 + Undecaprenyl-diphospho-N-acetylmuramoyl-(N-acetylglucosamine)-L-alanyl-gamma-D-glutamyl-L-lysyl-D-alanyl-D-alanine → ADP + Phosphate + H+ + Undecaprenyl-diphospho-N-acetylmuramoyl-(N-acetylglucosamine)-L-alanyl-D-isoglutaminyl-L-lysyl-D-alanyl-D-alanine  (cytosol)
   Genes: B842_RS09260 and B842_RS09170 and B842_RS09120

Genes: B842_RS08870, B842_RS08885, B842_RS09260, B842_RS09170, B842_RS09120, B842_RS06890